Helicobacter_pylori_26695_SEED_model (yw595/SEED): NAD and NADP cofactor biosynthesis global
Organism: Helicobacter pylori 26695
5 reactions and 5 genes.

reaction | equation | compartment | EC | gene rule | PMID
quinolinate synthase | Glycerone-phosphate + Iminoaspartate -> 2 H2O + Phosphate + H+ + Quinolinate | cytosol | 2.5.1.72 | peg.1344 | -
Nicotinate-nucleotide:pyrophosphate phosphoribosyltransferase | 2 H+ + PRPP + Quinolinate -> CO2 + PPi + Nicotinate ribonucleotide | cytosol | 2.4.2.19 | peg.1343 | -
ATP:nicotinamide-nucleotide adenylyltransferase | ATP + Nicotinate ribonucleotide <-> PPi + Deamido-NAD | cytosol | 2.7.7.18 | peg.1325 | -
Deamino-NAD+:ammonia ligase (AMP-forming) | ATP + NH3 + Deamido-NAD -> NAD + PPi + AMP | cytosol | 6.3.1.5, 6.3.5.1 | peg.325 | -
ATP:NAD+ 2'-phosphotransferase | ATP + NAD <-> NADP + ADP | cytosol | 2.7.1.23 | peg.1381 | -

Genes: peg.1344, peg.1343, peg.325, peg.1381, peg.1325